MetaCyc:chorismate biosynthesis from 3-dehydroquinate in an organism or community that the file does not name
Subsystem of Model Exported from COBRA Toolbox (emilpaulitz/PCM), a genome-scale metabolic model of an organism or community that the file does not name. It holds 5 reactions and 4 genes.

- 3-Dehydroquinate <=> H2O, water + 3-Dehydroshikimate in the chloroplast. 3-dehydroquinate hydro-lyase (EC 4.2.1.10), encoded by ATSus_1_3G15590.
- Nicotinamide adenine dinucleotide phosphate - reduced + H+, proton + 3-Dehydroshikimate => Nicotinamide adenine dinucleotide phosphate + Shikimate in the chloroplast. shikimate:NADP+ 3-oxidoreductase (EC 1.1.1.25, 1.1.1.282), encoded by ATSus_1_3G15590.
- Adenosine 5-triphosphate + Shikimate => Adenosine 5-diphosphate + H+, proton + Shikimate 3-phosphate in the chloroplast. SA kinase (EC 2.7.1.71), no gene assigned.
- Phosphoenolpyruvate + Shikimate 3-phosphate <=> Orthophosphate + 5-Enolpyruvyl-shikimate-3-phosphate in the chloroplast. phosphoenolpyruvate:3-phosphoshikimate 5-O-(1-carboxyvinyl)-transferase (EC 2.5.1.19), encoded by ATSus_1_1G44690 or ATSus_1_2G44220.
- 5-Enolpyruvyl-shikimate-3-phosphate => Orthophosphate + Chorismate in the chloroplast. 5-O-(1-Carboxyvinyl)-3-phosphoshikimate phosphate-lyase (chorismate-forming) (EC 4.2.3.5), encoded by ATSus_1_1G44680.

Genes: ATSus_1_1G44680, ATSus_1_3G15590, ATSus_1_1G44690, ATSus_1_2G44220